One subsystem of 12842 (SBRG/Pseudomonas_putida_GEMs), a genome-scale metabolic model of an organism or community that the file does not name: 12 reactions and 19 genes.
The model file names no subsystems; reactions are grouped by the subsystem or pathway that their identifiers have in BiGG, VMH, KEGG or MetaCyc, so a group may be only a fragment of its pathway.

1. adenylyl sulfate kinase, EC 2.7.1.25
   Adenosine 5'-phosphosulfate + ATP → ADP + H+ + 3'-Phosphoadenylyl sulfate  (cytosol)
   Genes: PP_1303 and PP_1304

2. phosphoadenylyl sulfate reductase thioredoxin, EC 1.8.4.8
   3'-Phosphoadenylyl sulfate + Reduced thioredoxin → 2 H+ + Adenosine 3',5'-bisphosphate + Sulfite + Oxidized thioredoxin  (cytosol)
   Genes: (PP_2328 and PP_0510) or (PP_2328 and PP_5069) or (PP_2328 and PP_5215)

3. 3 5 bisphosphate nucleotidase, EC 3.1.3.7
   H2O + Adenosine 3',5'-bisphosphate → AMP + Phosphate  (cytosol)
   Genes: 12633_00284

4. S sulfo L cysteine sulfite lyase
   2 Reduced glutathione + S-Sulfo-L-cysteine ⇌ L-Cysteine + Oxidized glutathione + H+ + Sulfite  (cytosol)

5. Cysteine Desulfhydrase, EC 4.1.99.1
   L-Cysteine + H2O → Hydrogen sulfide + Ammonium + Pyruvate  (cytosol)
   MetaNetX MNXR96995

6. cysteine synthase, EC 2.5.1.47, 2.5.1.65
   O-Acetyl-L-serine + Hydrogen sulfide → Acetate + L-Cysteine + H+  (cytosol)
   Genes: PP_1654 or 12633_04129
   MetaNetX MNXR97009

7. sulfite reductase NADPH2, EC 1.8.2.2
   5 H+ + 3 NADPH + Sulfite → 3 H2O + Hydrogen sulfide + 3 NADP+  (cytosol)
   Genes: (PP_2371 and PP_0860) or 12633_00924
   MetaNetX MNXR104651

8. phosphoadenylyl sulfate reductase glutaredoxin, EC 1.8.4.8
   Glutaredoxin (reduced) + 3'-Phosphoadenylyl sulfate → Glutaredoxin (oxidized) + 2 H+ + Adenosine 3',5'-bisphosphate + Sulfite  (cytosol)
   Genes: PP_2328 and PP_5054

9. alanyl aminopeptidase cys gly, EC 3.4.11.2
   Cys Gly + H2O → L-Cysteine + Glycine  (cytosol)
   Genes: PP_2017 or PP_0980

10. L cysteine sulfinic acid desulfurase, EC 4.1.1.12
   3-Sulfino-L-alanine + 2 H+ → L-Alanine + Sulfur dioxide  (cytosol)
   Genes: PP_1529

11. serine O acetyltransferase, EC 2.3.1.30
   Acetyl-CoA + L-Serine ⇌ O-Acetyl-L-serine + CoA  (cytosol)
   Genes: PP_0228 or 12633_00903 or 12633_02846
   MetaNetX MNXR104333

12. cysteine synthase S sulfo L cysteine, EC 2.5.1.47
   O-Acetyl-L-serine + Thiosulfate → Acetate + S-Sulfo-L-cysteine  (cytosol)
   Genes: PP_1654

Subsystem: Cysteine Metabolism